Propanoate metabolism in Methylobacterium populi (strain ATCC BAA-705 / NCIMB 13946 / BJ001)
Subsystem of Path2Models BMID000000140864, a genome-scale metabolic model of Methylobacterium populi (strain ATCC BAA-705 / NCIMB 13946 / BJ001). It holds 19 reactions and 24 genes.
The model assigns no subsystems; reactions are grouped by the KEGG pathway of their KEGG reaction, so a group may be only a fragment of its pathway. Arrows are two-way because the pipeline did not curate directions.

reaction | equation | compartment | EC | gene rule | PMID
Acetyl-CoA:acetyl-CoA C-acetyltransferase | CoA + acetoacetyl-CoA(4-) <=> 2 acetyl-CoA(4-) | intracellular | 2.3.1.16, 2.3.1.9 | MPOP_RS17115 [Mpop_3440] or MPOP_RS18230 [Mpop_3667] | -
malonyl-CoA carboxy-lyase (acetyl-CoA-forming) | H(+) + malonyl-CoA(5-) <=> CO(2) + acetyl-CoA(4-) | intracellular | 4.1.1.9 | MPOP_RS26035 [Mpop_5267] | -
3-Oxopropanoate:NAD+ oxidoreductase (decarboxylating, CoA-acetylating) | CoA + 3-oxopropanoate + NAD(+) <=> NADH(2-) + CO(2) + acetyl-CoA(4-) | intracellular | 1.2.1.-, 1.2.1.18, 1.2.1.27 | MPOP_RS20860 [Mpop_4215] or MetaCyc_GHMI_4274_MONOMER | -
3-Oxopropanoate:NADP+ oxidoreductase (decarboxylating, CoA-acetylating) | CO(2) + acetyl-CoA(4-) + NADPH <=> CoA + 3-oxopropanoate + NADP(+) | intracellular | 1.2.1.-, 1.2.1.18 | MPOP_RS20860 [Mpop_4215] | -
3-oxopropanoate:NADP+ oxidoreductase (CoA-malonylating) | H(+) + malonyl-CoA(5-) + NADPH <=> CoA + 3-oxopropanoate + NADP(+) | intracellular | 1.2.1.-, 1.2.1.18, 1.2.1.75 | MPOP_RS20860 [Mpop_4215] | -
Acetyl-CoA:propanoate CoA-transferase | acetate + propionyl-CoA(4-) <=> acetyl-CoA(4-) + propionate | intracellular | 2.8.3.1 | MPOP_RS10145 [Mpop_2031] | -
Acetyl-CoA:carbon-dioxide ligase (ADP-forming) | H(+) + malonyl-CoA(5-) + ADP + phosphate <=> acetyl-CoA(4-) + ATP + bicarbonate | intracellular | 6.4.1.2 | accB [Mpop_1029] or accC [Mpop_1030] or accD [Mpop_4959] or MPOP_RS26050 [Mpop_5270] | -
Propanoyl-CoA:carbon-dioxide ligase (ADP-forming) | H(+) + (S)-methylmalonyl-CoA(5-) + ADP + phosphate <=> ATP + bicarbonate + propionyl-CoA(4-) | intracellular | 6.4.1.3 | MPOP_RS01770 [Mpop_0358] or MPOP_RS15825 [Mpop_3181] | -
(S)-Methylmalonate semialdehyde:NAD+ oxidoreductase (CoA-propanoylating) | CoA + NAD(+) + (S)-methylmalonate semialdehyde <=> NADH(2-) + CO(2) + propionyl-CoA(4-) | intracellular | 1.2.1.27 | MPOP_RS20860 [Mpop_4215] | -
3-Oxopropanoate:NAD+ oxidoreductase (decarboxylating, CoA-acetylating) | H(+) + NADH(2-) + (R)-methylmalonyl-CoA(5-) <=> CoA + NAD(+) + (S)-methylmalonate semialdehyde | intracellular | 1.2.1.18 | MPOP_RS20860 [Mpop_4215] | -
Propionyladenylate:CoA propionyltransferase | H(+) + AMP + propionyl-CoA(4-) <=> CoA + propanoyl-AMP(1-) | intracellular | 6.2.1.1, 6.2.1.17 | MPOP_RS09565 [Mpop_1913] or acs [Mpop_2494] or MPOP_RS24470 [Mpop_4946] | -
ATP:propanoate adenylyltransferase | H(+) + ATP + propionate <=> diphosphate(3-) + propanoyl-AMP(1-) | intracellular | 2.8.3.1, 6.2.1.1, 6.2.1.17 | MPOP_RS09565 [Mpop_1913] or acs [Mpop_2494] or MPOP_RS24470 [Mpop_4946] | -
lactoyl-CoA:propanoate CoA-transferase | (S)-lactate + propionyl-CoA(4-) <=> lactoyl-CoA(4-) + propionate | intracellular | 2.8.3.1 | MPOP_RS10145 [Mpop_2031] | -
ATP:propanoate phosphotransferase | ATP + propionate <=> propanoyl phosphate + ADP | intracellular | 2.7.2.1, 2.7.2.15 | MPOP_RS02645 [Mpop_0534] | -
3-Hydroxypropionyl-CoA hydro-lyase | H2O + acryloyl-CoA(4-) <=> 3-hydroxypropanoyl-CoA(4-) | intracellular | 4.2.1.116, 4.2.1.17 | MPOP_RS06380 [Mpop_1276] or MPOP_RS17100 [Mpop_3437] or MPOP_RS23505 [Mpop_4756] | -
Succinate:CoA ligase (ADP-forming) | ADP + phosphate + succinyl-CoA(5-) <=> CoA + succinate(2-) + ATP | intracellular | 6.2.1.4, 6.2.1.5 | sucD [Mpop_1585] or sucC [Mpop_1586] | -
Succinate:CoA ligase (GDP-forming) | H(+) + CoA + succinate(2-) + GTP <=> GDP(2-) + phosphate + succinyl-CoA(5-) | intracellular | 6.2.1.4 | sucD [Mpop_1585] or sucC [Mpop_1586] | -
(R)-Methylmalonyl-CoA CoA-carbonylmutase | succinyl-CoA(5-) <=> (R)-methylmalonyl-CoA(5-) | intracellular | 5.4.99.2 | MPOP_RS11705 [Mpop_2345] or scpA [Mpop_5337] | -
Methylmalonyl-CoA epimerase | (R)-methylmalonyl-CoA(5-) <=> (S)-methylmalonyl-CoA(5-) | intracellular | 5.1.99.1 | mce [Mpop_1003] | -